blankName (saracardoso/Metabolic_Models): Phenylalanine, tyrosine and tryptophan biosynthesis
Organism: Homo sapiens
106 reactions and 109 genes.

1. MAR03940, EC 1.14.16.1
   O2 + phenylalanine + tetrahydrobiopterin -> dihydrobiopterin + H2O + tyrosine  (cytosol)
   Genes: PAH
   Evidence: PMID 3298976, 4074362 Closed in the default model.

2. MAR06728, EC 1.14.16.2
   O2 + tetrahydrobiopterin + tyrosine -> dihydrobiopterin + H2O + L-dopa  (cytosol)
   Genes: TH Closed in the default model.

3. MAR06730, EC 2.1.1.6
   L-dopa + SAM -> 3-O-methyldopa + H+ + SAH  (cytosol)
   Genes: COMT or LRRC51 or TOMT
   Evidence: PMID 12075857 Closed in the default model.

4. MAR06731, EC 4.1.1.28
   H+ + L-dopa -> CO2 + dopamine  (cytosol)
   Genes: DDC

5. MAR06734
   H2O + salsolinol <-> acetaldehyde + dopamine  (cytosol)
   Evidence: PMID 8891913, 10556560, 8891913, 10556560, 8891913, 10556560

6. MAR06765
   3-methoxytyramine + acetaldehyde -> H2O + N-methylsalsolinol  (cytosol)
   Evidence: PMID 8891913, 10556560, 8891913, 8891913, 10556560, 10556560 Closed in the default model.

7. MAR06738
   H2O + salsolinol-1-carboxylate <-> dopamine + pyruvate  (cytosol)
   Evidence: PMID 10556560, 10556560, 8891914, 8891914, 8891914, 10556560

8. MAR06741, EC 1.14.17.1
   ascorbate + dopamine + O2 -> dehydroascorbic acid + H2O + noradrenaline  (cytosol)
   Genes: DBH Closed in the default model.

9. MAR06742
   4,6,7-trihydroxy-1,2,3,4-tetrahydroisoquinoline + H2O <-> formaldehyde + noradrenaline  (cytosol)
   Evidence: PMID 8891913

10. MAR06743, EC 2.1.1.28
   noradrenaline + SAM -> adrenaline + H+ + SAH  (cytosol)
   Genes: PNMT Closed in the default model.

11. MAR06745, EC 1.4.3.4
   adrenaline + H2O + O2 -> 3,4-dihydroxymandelaldehyde + H2O2 + methylamine  (cytosol)
   Genes: MAOB or MAOA

12. MAR06753, EC 1.2.1.5
   3,4-dihydroxymandelaldehyde + H2O + NAD+ -> 3,4-dihydroxymandelate + 2 H+ + NADH  (cytosol)
   Genes: ALDH3B1 or ALDH3A1 or ALDH3B2 or ALDH1A3
   Evidence: PMID 10424772, 11958479, 3466164 Closed in the default model.

13. MAR06755, EC 2.1.1.6
   3,4-dihydroxymandelate + SAM <-> H+ + SAH + vanillylmandelate  (cytosol)
   Genes: COMT or LRRC51 or TOMT

14. MAR06754, EC 1.2.1.5
   3,4-dihydroxymandelaldehyde + H2O + NADP+ -> 3,4-dihydroxymandelate + 2 H+ + NADPH  (cytosol)
   Genes: ALDH3B1 or ALDH3A1 or ALDH3B2 or ALDH1A3
   Evidence: PMID 11790142, 12604221 Closed in the default model.

15. MAR06756, EC 1.1.1.1
   3,4-dihydroxymandelaldehyde + H+ + NADH <-> 3,4-dihydroxyphenylethyleneglycol + NAD+  (cytosol)
   Genes: ADHFE1 or ADH6 or ADH1A or ADH7 or ADH1B or ADH5 or ADH4 or ADH1C

16. MAR06746, EC 2.1.1.6
   adrenaline + SAM -> H+ + L-metanephrine + SAH  (cytosol)
   Genes: COMT or LRRC51 or TOMT Closed in the default model.

17. MAR06747, EC 1.4.3.4
   H2O + L-metanephrine + O2 -> 3-methoxy-4-hydroxyphenylglycolaldehyde + H2O2 + methylamine  (cytosol)
   Genes: MAOB or MAOA

18. MAR06748, EC 1.2.1.5
   3-methoxy-4-hydroxyphenylglycolaldehyde + H2O + NAD+ -> 2 H+ + NADH + vanillylmandelate  (cytosol)
   Genes: ALDH3B1 or ALDH3A1 or ALDH3B2 or ALDH1A3
   Evidence: PMID 17379813, 18621017 Closed in the default model.

19. MAR06749, EC 1.2.1.5
   3-methoxy-4-hydroxyphenylglycolaldehyde + H2O + NADP+ -> 2 H+ + NADPH + vanillylmandelate  (cytosol)
   Genes: ALDH3B1 or ALDH3A1 or ALDH3B2 or ALDH1A3
   Evidence: PMID 17379813, 18621017

20. MAR06750, EC 2.1.1.6
   noradrenaline + SAM -> H+ + normetanephrine + SAH  (cytosol)
   Genes: COMT or LRRC51 or TOMT Closed in the default model.

21. MAR06751, EC 1.4.3.4
   H2O + normetanephrine + O2 -> 3-methoxy-4-hydroxyphenylglycolaldehyde + H+ + H2O2 + NH3  (cytosol)
   Genes: MAOB or MAOA

22. MAR06752, EC 1.4.3.4
   H2O + noradrenaline + O2 -> 3,4-dihydroxymandelaldehyde + H+ + H2O2 + NH3  (cytosol)
   Genes: MAOB or MAOA

23. MAR06758, EC 1.4.3.4, 1.4.3.6, 1.4.3.21, 1.4.3.22
   dopamine + H2O + O2 -> 3,4-dihydroxyphenylacetaldehyde + H+ + H2O2 + NH3  (cytosol)
   Genes: AOC1 or MAOB or AOC3 or AOC2 or MAOA

24. MAR06760, EC 1.2.1.5
   3,4-dihydroxyphenylacetaldehyde + H2O + NAD+ -> 3,4-dihydroxyphenylacetate + 2 H+ + NADH  (cytosol)
   Genes: ALDH3B1 or ALDH3A1 or ALDH3B2 or ALDH1A3

25. MAR06762, EC 2.1.1.6
   3,4-dihydroxyphenylacetate + SAM -> H+ + homovanillate + SAH  (cytosol)
   Genes: COMT or LRRC51 or TOMT Closed in the default model.

26. MAR06761, EC 1.2.1.5
   3,4-dihydroxyphenylacetaldehyde + H2O + NADP+ -> 3,4-dihydroxyphenylacetate + 2 H+ + NADPH  (cytosol)
   Genes: ALDH3B1 or ALDH3A1 or ALDH3B2 or ALDH1A3 Closed in the default model.

27. MAR06763, EC 2.1.1.6
   dopamine + SAM -> 3-methoxytyramine + H+ + SAH  (cytosol)
   Genes: COMT or LRRC51 or TOMT Closed in the default model.

28. MAR06764, EC 1.4.3.4
   3-methoxytyramine + H2O + O2 -> 3-methoxy-4-hydroxyphenylacetaldehyde + H+ + H2O2 + NH3  (cytosol)
   Genes: MAOB or MAOA

29. MAR06766, EC 1.2.1.5
   3-methoxy-4-hydroxyphenylacetaldehyde + H2O + NAD+ -> 2 H+ + homovanillate + NADH  (cytosol)
   Genes: ALDH3B1 or ALDH3A1 or ALDH3B2 or ALDH1A3
   Evidence: PMID 17379813, 18621017

30. MAR06767, EC 1.2.1.5
   3-methoxy-4-hydroxyphenylacetaldehyde + H2O + NADP+ -> 2 H+ + homovanillate + NADPH  (cytosol)
   Genes: ALDH3B1 or ALDH3A1 or ALDH3B2 or ALDH1A3
   Evidence: PMID 1898068 Closed in the default model.

31. MAR06808, EC 1.11.1.7
   dopamine + H2O2 -> dopamine-O-quinone + 2 H2O  (cytosol)
   Genes: PRDX6 or EPX or PXDN or PXDNL or LPO
   Evidence: PMID 9164836 Closed in the default model.

32. MAR06811, EC 2.5.1.18
   5-S-glutathionyl-dopamine <-> dopamine-O-quinone + GSH  (cytosol)
   Genes: MGST1 or GSTO2 or GSTP1 or MGST2 or GSTT2 or GSTZ1 or GSTT2B or GSTM1 or GSTM5 or GSTM3 or MGST3 or GSTO1 or HPGDS or GSTM4 or GSTA4 or GSTA3 or GSTA5 or GSTK1 or GSTM2 or GSTA1 or GSTA2
   Evidence: PMID 9164836, 10903891

33. MAR06813, EC 1.11.1.7, 1.11.1.8, 1.11.2.2
   dopamine-O-quinone + H2O2 -> dopaminochrome + H+ + 2 H2O  (cytosol)
   Genes: MPO or TPO or PRDX6 or EPX or LPO Closed in the default model.

34. MAR06817, EC 1.6.5.5
   dopaminochrome + H+ + NADPH -> leukoaminochrome + NADP+  (cytosol)
   Genes: CRYZ
   Evidence: PMID 9164836 Closed in the default model.

35. MAR06883, EC 2.5.1.18
   5-S-glutathionyl-L-dopa <-> GSH + L-dopaquinone  (cytosol)
   Genes: MGST1 or GSTO2 or GSTP1 or MGST2 or GSTT2 or GSTZ1 or GSTT2B or GSTM1 or GSTM5 or GSTM3 or MGST3 or GSTO1 or HPGDS or GSTM4 or GSTA4 or GSTA3 or GSTA5 or GSTK1 or GSTM2 or GSTA1 or GSTA2
   Evidence: PMID 10903891, 10903891, 10903891, 10903891

36. MAR06876
   2-carboxy-2,3-dihydro-5,6-dihydroxyindole + L-dopaquinone -> L-dopa + L-dopachrome  (cytosol)
   Evidence: PMID 11744399 Closed in the default model.

37. MAR06888, EC 5.3.3.12
   L-dopachrome -> 5,6-dihydroxyindole-2-carboxylate  (cytosol)
   Genes: DCT Closed in the default model.

38. MAR06729, EC 1.14.18.1
   2 H+ + O2 + tyrosine -> H2O + L-dopa  (cytosol)
   Genes: TYR Closed in the default model.

39. MAR06768, EC 2.6.1.1, 2.6.1.5, 2.6.1.57
   AKG + tyrosine -> 4-hydroxyphenylpyruvate + glutamate  (cytosol)
   Genes: GOT1 or GOT2 or TAT
   Evidence: PMID 15865, 3207426, 4396841, 7719646, 7999802

40. MAR06772, EC 1.13.11.27
   4-hydroxyphenylpyruvate + O2 -> CO2 + homogentisate  (cytosol)
   Genes: HPD
   Evidence: PMID 2014797, 3037254, 4627454 Closed in the default model.

41. MAR06774, EC 1.13.11.5
   homogentisate + O2 -> 4-maleylacetoacetate + H+  (cytosol)
   Genes: HGD
   Evidence: PMID 7705358, 9244427

42. MAR06776, EC 5.2.1.2
   4-maleylacetoacetate -> fumarylacetoacetate  (cytosol)
   Genes: GSTZ1

43. MAR06778, EC 3.7.1.2
   fumarylacetoacetate + H2O -> acetoacetate + fumarate + H+  (cytosol)
   Genes: FAH
   Evidence: PMID 8364576

44. MAR06782, EC 1.1.1.222, 1.1.1.237
   4-hydroxyphenylpyruvate + H+ + NADH -> 4-hydroxyphenyllactate + NAD+  (cytosol)

45. MAR06783
   4-hydroxyphenyllactate -> 4-coumarate + H2O  (cytosol)

46. MAR06784, EC 6.2.1.12
   4-coumarate + ATP + CoA -> 4-coumaroyl-CoA + AMP + PPi  (cytosol)

47. MAR06785
   4-coumaroyl-CoA + CoA + H2O + NAD+ -> 4-hydroxybenzoyl-CoA + acetyl-CoA + H+ + NADH  (cytosol)

48. MAR06786, EC 3.1.2.23
   4-hydroxybenzoyl-CoA + H2O -> 4-hydroxybenzoate + CoA + H+  (cytosol)

49. MAR04222, EC 2.6.1.7
   4-hydroxy-2-quinolinecarboxylic acid + glutamate + H2O <-> AKG + kynurenine  (cytosol)
   Genes: AADAT or KYAT3 or KYAT1
   Evidence: PMID 10756023, 10756023

50. MAR04244, EC 2.6.1.7
   3-hydroxy-L-kynurenine + AKG -> 4-(2-amino-3-hydroxyphenyl)-2,4-dioxobutanoate + glutamate  (cytosol)
   Genes: AADAT or KYAT3 or KYAT1
   Evidence: PMID 1017797 Closed in the default model.

51. MAR04245
   4-(2-amino-3-hydroxyphenyl)-2,4-dioxobutanoate -> H2O + xanthurenate  (cytosol)
   Evidence: PMID 18124509, 6027578 Closed in the default model.

52. MAR04246, EC 2.6.1.7
   3-hydroxy-L-kynurenine + AKG <-> glutamate + H2O + xanthurenate  (cytosol)
   Genes: AADAT or KYAT3 or KYAT1
   Evidence: PMID 10559215, 8908429

53. MAR06725, EC 2.6.1.1, 2.6.1.5, 2.6.1.57
   AKG + phenylalanine <-> glutamate + phenylpyruvate  (cytosol)
   Genes: GOT1 or GOT2 or TAT

54. MAR06726, EC 1.13.11.27
   O2 + phenylpyruvate -> 2-hydroxyphenylacetate + CO2  (cytosol)
   Genes: HPD

55. MAR04220, EC 1.14.13.9
   3-hydroxy-L-kynurenine + H2O + NADP+ <-> H+ + kynurenine + NADPH + O2  (cytosol)
   Genes: KMO

56. MAR04224, EC 3.7.1.3
   H2O + kynurenine -> alanine + anthranilate + H+  (cytosol)
   Genes: KYNU
   Evidence: PMID 12850267, 2243296, 2732805, 377059, 501446, 6027578, 6466295

57. MAR06720
   2 H+ + kynurenine + UDP-glucuronate -> 3-hydroxykynurenine-O-beta-D-glucoside + UDP  (cytosol)

58. MAR06721, EC 3.5.4.-
   3-hydroxykynurenine-O-beta-D-glucoside + NADH -> 4-(2-amino-3-hydroxyphenyl)-4-oxobutanoic acid-O-glucoside + NAD+ + NH3  (cytosol)
   Evidence: PMID 10409626

59. MAR06770, EC 1.4.3.2
   H2O + O2 + tyrosine -> 4-hydroxyphenylpyruvate + H+ + H2O2 + NH3  (cytosol)
   Genes: IL4I1
   Evidence: PMID 15865, 3207426, 4396841, 7719646, 7999802

60. MAR06787, EC 4.1.1.28
   H+ + tyrosine -> CO2 + tyramine  (cytosol)
   Genes: DDC

61. MAR06789, EC 1.4.3.4, 1.4.3.21
   H2O + O2 + tyramine -> 4-hydroxyphenylacetaldehyde + H+ + H2O2 + NH3  (cytosol)
   Genes: AOC1 or MAOB or AOC3 or AOC2 or MAOA

62. MAR06790, EC 1.2.1.5
   4-hydroxyphenylacetaldehyde + H2O + NAD+ -> 4-hydroxyphenylacetate + 2 H+ + NADH  (cytosol)
   Genes: ALDH3B1 or ALDH3A1 or ALDH3B2 or ALDH1A3

63. MAR06791, EC 1.2.1.5
   4-hydroxyphenylacetaldehyde + H2O + NADP+ -> 4-hydroxyphenylacetate + 2 H+ + NADPH  (cytosol)
   Genes: ALDH3B1 or ALDH3A1 or ALDH3B2 or ALDH1A3 Closed in the default model.

64. MAR06874, EC 1.14.18.1
   O2 + tyrosine -> H2O + L-dopaquinone  (cytosol)
   Genes: TYR Closed in the default model.

65. MAR04214, EC 1.13.11.11, 1.13.11.52
   O2 + tryptophan -> L-formylkynurenine  (cytosol)
   Genes: IDO1 or TDO2 or IDO2
   Evidence: PMID 10564724, 446865, 7514170

66. MAR04216, EC 3.5.1.49, 3.5.1.9
   H2O + L-formylkynurenine -> formate + H+ + kynurenine  (cytosol)
   Genes: AFMID

67. MAR04218, EC 3.7.1.3
   H2O + L-formylkynurenine -> alanine + formylanthranilate + H+  (cytosol)
   Genes: KYNU
   Evidence: PMID 11354681, 162555, 17334708, 1772066

68. MAR04219, EC 3.5.1.9
   formylanthranilate + H2O -> anthranilate + formate + H+  (cytosol)
   Genes: AFMID
   Evidence: PMID 4140137, 4190298

69. MAR04225, EC 3.7.1.3
   3-hydroxy-L-kynurenine + H2O -> 3-hydroxyanthranilate + alanine  (cytosol)
   Genes: KYNU

70. MAR04231, EC 4.1.1.45
   2-amino-3-carboxymuconate semialdehyde + H+ -> 2-aminomuconate semialdehyde + CO2  (cytosol)
   Genes: ACMSD
   Evidence: PMID 12140278

71. MAR04232
   2-aminomuconate semialdehyde <-> H+ + H2O + picolinic acid  (cytosol)
   Evidence: PMID 9291104

72. MAR04233, EC 1.2.1.32
   2-aminomuconate semialdehyde + H2O + NAD+ -> 2-aminomuconate + 2 H+ + NADH  (cytosol) Closed in the default model.

73. MAR04235, EC 1.5.1.-
   2-aminomuconate + H2O + NADPH -> 2-oxoadipate + NADP+ + NH3  (cytosol) Closed in the default model.

74. MAR04242, EC 1.3.8.6
   glutaryl-CoA + H+ + ubiquinone -> CO2 + crotonyl-CoA + ubiquinol  (mitochondria)
   Genes: GCDH
   Evidence: PMID 3081514

75. MAR04243, EC 1.3.8.6
   FAD + glutaryl-CoA + H+ -> CO2 + crotonyl-CoA + FADH2  (mitochondria)
   Genes: GCDH

76. MAR06707, EC 4.1.1.28
   H+ + tryptophan -> CO2 + tryptamine  (cytosol)
   Genes: DDC

77. MAR06713, EC 1.4.3.4, 1.4.3.22
   H2O + O2 + tryptamine -> H+ + H2O2 + indole-3-acetaldehyde + NH3  (cytosol)
   Genes: AOC1 or MAOB or MAOA

78. MAR06714, EC 1.2.1.3
   H2O + indole-3-acetaldehyde + NAD+ -> 2 H+ + indoleacetate + NADH  (cytosol)
   Genes: ALDH3A2 or ALDH2 or ALDH1B1 or ALDH9A1 or ALDH7A1

79. MAR06716, EC 1.13.11.52
   5-hydroxy-L-tryptophan + O2 -> 5-hydroxy-N-formylkynurenine  (cytosol)
   Genes: IDO1 or IDO2

80. MAR06717, EC 3.5.1.9
   5-hydroxy-N-formylkynurenine + H2O -> 5-hydroxykynurenine + formate + H+  (cytosol)
   Genes: AFMID

81. MAR06718, EC 4.1.1.28
   5-hydroxykynurenine + H+ -> 5-hydroxykynurenamine + CO2  (cytosol)
   Genes: DDC

82. MAR06719, EC 1.4.3.4
   5-hydroxykynurenamine + O2 -> 4,6-dihydroxyquinoline + H+ + H2O2 + NH3  (cytosol)
   Genes: MAOB or MAOA

83. MAR06736, EC 2.1.1.6
   salsolinol + SAM -> H+ + N-methylsalsolinol + SAH  (cytosol)
   Genes: COMT or LRRC51 or TOMT
   Evidence: PMID 10556560, 8891913, 10556560, 8891913, 10556560, 8891913, 10556560, 8891913 Closed in the default model.

84. MAR06740, EC 4.1.1.28
   salsolinol-1-carboxylate -> 1,2-dehydrosalsolinol + CO2 + 2 H+  (cytosol)
   Genes: DDC
   Evidence: PMID 10556560, 8891913, 10556560, 8891913, 10556560, 8891913, 10556560, 8891913

85. MAR06807
   6,7-dihydroxy-1,2,3,4-tetrahydroisoquinoline + H2O -> dopamine + formaldehyde  (cytosol)
   Evidence: PMID 8891913 Closed in the default model.

86. MAR06849, EC 1.97.1.10
   3,5-diiodo-L-thyronine + NADPH <-> 3-monoiodo-L-thyronine + iodide + NADP+  (endoplasmic reticulum)
   Genes: DIO2 or DIO1

87. MAR06841, EC 1.97.1.10
   3,5-diiodo-L-thyronine + iodide + NADP+ <-> NADPH + triiodothyronine  (endoplasmic reticulum)
   Genes: DIO2 or DIO1

88. MAR06875
   2-carboxy-2,3-dihydro-5,6-dihydroxyindole + H+ -> L-dopaquinone  (cytosol)
   Evidence: PMID 11744399 Closed in the default model.

89. MAR06877
   5-S-cysteinyldopa -> cysteine + L-dopaquinone  (cytosol)
   Evidence: PMID 8931873, 8819121, 8819121, 8931873, 8819121, 8931873 Closed in the default model.

90. MAR07628, EC 1.11.1.7
   O2 + phenylalanine -> 2-phenylacetamide + CO2 + H2O  (cytosol)
   Genes: PRDX6 or EPX or PXDN or PXDNL or LPO

91. MAR07756, EC 3.5.1.4
   2-phenylacetamide + H2O -> H+ + NH3 + phenylacetate  (cytosol)
   Genes: FAAH2

92. MAR08794
   ATP + CoA + phenylacetate -> AMP + phenylacetyl-CoA + PPi  (cytosol)

93. MAR08795
   glutamine + phenylacetyl-CoA -> CoA + phenylacetylglutamine  (cytosol)

94. MAR08796, EC 2.3.1.13
   glycine + phenylacetyl-CoA -> CoA + H+ + phenylacetylglycine  (cytosol)
   Genes: GLYAT Closed in the default model.

95. MAR08539, EC 1.14.16.1
   O2 + phenylalanine + tetrahydrobiopterin -> 4alpha-hydroxytetrahydrobiopterin + tyrosine  (cytosol)
   Genes: PAH Closed in the default model.

96. MAR06826, EC 1.97.1.10, 1.97.1.11
   3,3-diiodo-L-thyronine + iodide + NADP+ -> NADPH + triiodothyronine  (cytosol)
   Genes: DIO3 or DIO2 or DIO1 Closed in the default model.

97. MAR06854, EC 1.97.1.10
   iodide + NADP+ + triiodothyronine <-> NADPH + thyroxine  (cytosol)
   Genes: DIO2 or DIO1

98. MAR06829, EC 2.8.2.-
   3,3-diiodo-L-thyronine + PAPS -> 3,3-diiodo-L-thyronine-4-O-sulfate + H+ + PAP  (cytosol)
   Genes: NDST1 or UST or CHST10 or CHST8 or SULT4A1 or CHST5 or HS6ST1 or NDST4 or CHST4 or CHST7 or HS2ST1 or CHST9 or GAL3ST2 or NDST3 or NDST2 or HS6ST2 or SULT1B1 or CHST2 or GAL3ST3 or CHST6 or HS6ST3 or GAL3ST4 or SULT1C4 or SULT1C2
   Evidence: PMID 10199779, 9463486, 8767510, 11397879, 12039030 Closed in the default model.

99. MAR06831, EC 3.1.6.2
   3,3-diiodo-L-thyronine-4-O-sulfate + H2O -> 3,3-diiodo-L-thyronine + H+ + sulfate  (cytosol)
   Genes: STS
   Evidence: PMID 8767510, 2765556, 7263841, 11861502, 3988241 Closed in the default model.

100. MAR06834, EC 1.97.1.10
   3,3-diiodo-L-thyronine + iodide + NADP+ -> NADPH + reverse triiodthyronine  (cytosol)
   Genes: DIO2 or DIO1 Closed in the default model.

101. MAR06838, EC 2.8.2.-
   PAPS + reverse triiodthyronine -> 3,5,3-triiodothyronine-4-sulfate + H+ + PAP  (cytosol)
   Genes: SULT1B1 or SULT1C2
   Evidence: PMID 10199779, 9463486, 8767510, 11397879, 12039030 Closed in the default model.

102. MAR06839, EC 3.1.6.2
   3,5,3-triiodothyronine-4-sulfate + H2O -> H+ + reverse triiodthyronine + sulfate  (cytosol)
   Genes: STS
   Evidence: PMID 3988241, 8767510, 2765556, 7263841, 11861502 Closed in the default model.

103. MAR06844, EC 2.8.2.-
   3,5-diiodo-L-thyronine + PAPS -> 3,5-diiodo-L-thyronine-4-O-sulfate + H+ + PAP  (cytosol)
   Genes: SULT1B1 or SULT1C2
   Evidence: PMID 10199779, 9463486, 8767510, 11397879, 12039030 Closed in the default model.

104. MAR06845, EC 3.1.6.2
   3,5-diiodo-L-thyronine-4-O-sulfate + H2O -> 3,5-diiodo-L-thyronine + H+ + sulfate  (cytosol)
   Genes: STS
   Evidence: PMID 3988241, 8767510, 2765556, 7263841, 11861502 Closed in the default model.

105. MAR06850, EC 2.8.2.-
   3-monoiodo-L-thyronine + PAPS -> 3-monoiodo-L-thyronine-4-O-sulfate + H+ + PAP  (cytosol)
   Genes: SULT1B1 or SULT1C2
   Evidence: PMID 10199779, 9463486, 8767510, 11397879, 12039030 Closed in the default model.

106. MAR06851, EC 3.1.6.2
   3-monoiodo-L-thyronine-4-O-sulfate + H2O -> 3-monoiodo-L-thyronine + H+ + sulfate  (cytosol)
   Genes: STS
   Evidence: PMID 3988241, 8767510, 2765556, 7263841, 11861502 Closed in the default model.